One subsystem of Methanosaeta_concilii_constrained_20150305.1_ADP_reaction_Biomass_ATP_ECHH_removed (SystemsBioinformatics/pub-data), a genome-scale metabolic model of Methanothrix soehngenii: 5 reactions and 10 genes.
The model file names no subsystems; reactions are grouped by the subsystem or pathway that their identifiers have in BiGG, VMH, KEGG or MetaCyc, so a group may be only a fragment of its pathway.

1. pyruvate synthase, EC 1.2.7.1
   Pyruvate + 2 ferredoxin (oxidized) 2[4Fe-4S] + CoA <-> Acetyl-CoA + CO2 + H+ + 2 ferredoxin (reduced) 2[4Fe-4S]  (cytosol)
   Genes: (Mbar_A1000) and (Mbar_A1001) and (Mbar_A3180 or Mbar_A0999) and (Mbar_A1002)

2. pyruvate synthase, EC 1.2.7.1
   2-Oxobutanoate + CoA + 2 ferredoxin (oxidized) 2[4Fe-4S] <-> 2 ferredoxin (reduced) 2[4Fe-4S] + CO2 + H+ + Propanoyl-CoA  (cytosol)
   Genes: (Mbar_A1000) and (Mbar_A1001) and (Mbar_A3180 or Mbar_A0999) and (Mbar_A1002) or (Mbar_A2175) and (Mbar_A2174) and (Mbar_A2173)

3. _2-oxoisovalerate ferredoxin reductase
   3-Methyl-2-oxobutanoate + 2 ferredoxin (oxidized) 2[4Fe-4S] + CoA <-> 2 ferredoxin (reduced) 2[4Fe-4S] + CO2 + H+ + Isobutyryl-CoA  (cytosol)
   Genes: (Mbar_A2175) and (Mbar_A2174) and (Mbar_A2173)

4. inositol 2-dehydrogenase, EC 1.1.1.18
   myo-Inositol + NAD+ -> 2-Inosose + H+ + NADH  (cytosol)
   Genes: Mbar_A1138

5. ribulose-bisphosphate carboxylase, EC 4.1.1.39
   H2O + CO2 + D-Ribulose 1,5-bisphosphate -> 2 H+ + 2 3-Phospho-D-glycerate  (cytosol)
   Genes: Mbar_A0902

Genes: Mbar_A1000, Mbar_A1001, Mbar_A3180, Mbar_A0999, Mbar_A1002, Mbar_A2175, Mbar_A2174, Mbar_A2173, Mbar_A1138, Mbar_A0902

Subsystem: Central Metabolism